One subsystem of AGORA2 Bacteroides sp 14 A, a genome-scale metabolic model of Bacteroides sp 14 A, version 2.01: 3 reactions and 11 genes.

- Acetyl-CoA + ATP + Bicarbonate -> ADP + H+ + Malonyl-CoA + phosphate in the cytosol. Acetyl Coenzyme A Carboxylase (EC 6.4.1.2), encoded by K429_RS0121685.
- acyl carrier protein + Malonyl-CoA <-> CoA + Malonyl-[acyl-carrier protein] in the cytosol. Malonyl Coenzyme A-Acp Transacylase (EC 2.3.1.85), encoded by K429_RS0125790.
- acyl carrier protein + Acetyl-CoA <-> Acetyl-ACP + CoA in the cytosol. Acetyl Coenzyme A Acp Transacylase (EC 2.3.1.38), encoded by (K429_RS0123145 or K429_RS0116855 or K429_RS0120825 or K429_RS0123985 or K429_RS0123995 or K429_RS0101650) and (K429_RS0108950 or K429_RS0116630 or K429_RS0116640).

Subsystem: Fatty acid oxidation